Pathway: Terpenoid backbone biosynthesis - Shewanella sp. JNE2
KEGG pathway shej00900
Organism: Shewanella sp. JNE2 (Prokaryotes > Bacteria > other Gammaproteobacteria > Shewanella)
Genes are placed on KEGG's reference pathway by orthology. The organism may not use every step.
Class: Metabolism > Metabolism of terpenoids and polyketides

C5 isoprenoid biosynthesis, non-mevalonate pathway (module M00096, partly present)
Step 1: D-Glyceraldehyde 3-phosphate + Pyruvate <=> 1-Deoxy-D-xylulose 5-phosphate. Pyruvate + D-Glyceraldehyde 3-phosphate <=> 1-Deoxy-D-xylulose 5-phosphate + CO2 (R05636, EC 2.2.1.7). Catalysed by 1-deoxy-D-xylulose-5-phosphate synthase: dxs (MZ182_06080).
Step 2: 1-Deoxy-D-xylulose 5-phosphate => 2-C-Methyl-D-erythritol 4-phosphate. 2-C-Methyl-D-erythritol 4-phosphate + NADP+ <=> 1-Deoxy-D-xylulose 5-phosphate + NADPH + H+ (R05688, EC 1.1.1.267). Catalysed by 1-deoxy-D-xylulose-5-phosphate reductoisomerase: ispC (MZ182_06475).
Step 3: 2-C-Methyl-D-erythritol 4-phosphate => 4-(Cytidine 5'-diphospho)-2-C-methyl-D-erythritol. 2-C-Methyl-D-erythritol 4-phosphate + CTP <=> 4-(Cytidine 5'-diphospho)-2-C-methyl-D-erythritol + Diphosphate (R05633, EC 2.7.7.60). Catalysed by 2-C-methyl-D-erythritol 4-phosphate cytidylyltransferase: ispD (MZ182_14490).
Step 4: 4-(Cytidine 5'-diphospho)-2-C-methyl-D-erythritol => 2-Phospho-4-(cytidine 5'-diphospho)-2-C-methyl-D-erythritol. 4-(Cytidine 5'-diphospho)-2-C-methyl-D-erythritol + ATP <=> 2-Phospho-4-(cytidine 5'-diphospho)-2-C-methyl-D-erythritol + ADP (R05634, EC 2.7.1.148). Catalysed by 4-diphosphocytidyl-2-C-methyl-D-erythritol kinase: ispE (MZ182_03640).
Step 5: 2-Phospho-4-(cytidine 5'-diphospho)-2-C-methyl-D-erythritol => 2-C-Methyl-D-erythritol 2,4-cyclodiphosphate. 2-Phospho-4-(cytidine 5'-diphospho)-2-C-methyl-D-erythritol <=> 2-C-Methyl-D-erythritol 2,4-cyclodiphosphate + CMP (R05637, EC 4.6.1.12). Catalysed by 2-C-methyl-D-erythritol 2,4-cyclodiphosphate synthase: ispF (MZ182_14485).
Step 6: 2-C-Methyl-D-erythritol 2,4-cyclodiphosphate => 1-Hydroxy-2-methyl-2-butenyl 4-diphosphate. 2-C-Methyl-D-erythritol 2,4-cyclodiphosphate + 2 Reduced ferredoxin <=> 1-Hydroxy-2-methyl-2-butenyl 4-diphosphate + H2O + 2 Oxidized ferredoxin (R08689, EC 1.17.7.1). Catalysed by (E)-4-hydroxy-3-methylbut-2-enyl-diphosphate synthase: ispG (MZ182_13935). Alternatively: 1-Hydroxy-2-methyl-2-butenyl 4-diphosphate + H2O + Oxidized flavodoxin <=> 2-C-Methyl-D-erythritol 2,4-cyclodiphosphate + Reduced flavodoxin (R10859, EC 1.17.7.3). Catalysed by (E)-4-hydroxy-3-methylbut-2-enyl-diphosphate synthase: ispG.
Step 7: 1-Hydroxy-2-methyl-2-butenyl 4-diphosphate => Isopentenyl diphosphate. 1-Hydroxy-2-methyl-2-butenyl 4-diphosphate + 2 Reduced ferredoxin + 2 H+ <=> Isopentenyl diphosphate + 2 Oxidized ferredoxin + H2O (R05884, EC 1.17.7.4). Catalysed by 4-hydroxy-3-methylbut-2-en-1-yl diphosphate reductase: ispH (MZ182_05055).
Step 8: Isopentenyl diphosphate <=> Dimethylallyl diphosphate. Reaction R01123. No gene is listed for this step.

C10-C20 isoprenoid biosynthesis, bacteria (module M00364, partly present)
Step 1: Dimethylallyl diphosphate + Isopentenyl diphosphate => Geranyl diphosphate. Dimethylallyl diphosphate + Isopentenyl diphosphate <=> Diphosphate + Geranyl diphosphate (R01658, EC 2.5.1.1). Catalysed by farnesyl diphosphate synthase: ispA (MZ182_06085).
Step 2: Geranyl diphosphate + Isopentenyl diphosphate => trans,trans-Farnesyl diphosphate. Geranyl diphosphate + Isopentenyl diphosphate <=> Diphosphate + trans,trans-Farnesyl diphosphate (R02003, EC 2.5.1.10). Catalysed by farnesyl diphosphate synthase: ispA.
Step 3: trans,trans-Farnesyl diphosphate + Isopentenyl diphosphate => Geranylgeranyl diphosphate. Reaction R02061. No gene is listed for this step.

Further reactions
- Acetyl-CoA <=> Acetoacetyl-CoA. 2 Acetyl-CoA <=> CoA + Acetoacetyl-CoA (R00238, EC 2.3.1.9). Catalysed by acetyl-CoA C-acetyltransferase: MZ182_06680.
- trans-Anhydromevalonate 5-phosphate => Isopentenyl phosphate. trans-Anhydromevalonate 5-phosphate <=> Isopentenyl phosphate + CO2 (R12895, EC 4.1.1.126). Catalysed by flavin prenyltransferase: MZ182_03790.
- 1-Hydroxy-2-methyl-2-butenyl 4-diphosphate => Dimethylallyl diphosphate. Dimethylallyl diphosphate + 2 Oxidized ferredoxin + H2O <=> 1-Hydroxy-2-methyl-2-butenyl 4-diphosphate + 2 Reduced ferredoxin + 2 H+ (R08210, EC 1.17.7.4). Catalysed by 4-hydroxy-3-methylbut-2-en-1-yl diphosphate reductase: ispH.
- trans,trans-Farnesyl diphosphate => di-trans,poly-cis-Undecaprenyl diphosphate. trans,trans-Farnesyl diphosphate + 8 Isopentenyl diphosphate <=> di-trans,poly-cis-Undecaprenyl diphosphate + 8 Diphosphate (R06447, EC 2.5.1.31). Catalysed by undecaprenyl diphosphate synthase: MZ182_06465.
- trans,trans-Farnesyl diphosphate => all-trans-Octaprenyl diphosphate. trans,trans-Farnesyl diphosphate + 5 Isopentenyl diphosphate <=> all-trans-Octaprenyl diphosphate + 5 Diphosphate (R09248, EC 2.5.1.90). Catalysed by octaprenyl-diphosphate synthase: ispB (MZ182_04580).
